One subsystem of Helicobacter_pylori_26695_SEED_model (yw595/SEED), a genome-scale metabolic model of Helicobacter pylori 26695: 10 reactions and 8 genes.

1. 5,10-Methylenetetrahydrofolate:3-methyl-2-oxobutanoate, EC 2.1.2.11
   H2O + 3-Methyl-2-oxobutanoate + 5-10-Methylenetetrahydrofolate <=> Tetrahydrofolate + 2-Dehydropantoate  (cytosol)
   Genes: peg.1045

2. (R)-Pantoate:NADP+ 2-oxidoreductase, EC 1.1.1.169
   NADP + Pantoate <=> NADPH + H+ + 2-Dehydropantoate  (cytosol)
   Genes: peg.326

3. L-Aspartate 1-carboxy-lyase, EC 4.1.1.15
   L-Aspartate + H+ => CO2 + beta-Alanine  (cytosol)
   Genes: peg.34

4. (R)-Pantoate:beta-alanine ligase (AMP-forming), EC 6.3.2.1
   ATP + beta-Alanine + Pantoate => PPi + AMP + PAN  (cytosol)
   Genes: peg.6

5. ATP:pantothenate 4'-phosphotransferase, EC 2.7.1.33
   ATP + PAN <=> ADP + 4-phosphopantothenate  (cytosol)
   Genes: peg.853

6. (R)-4'-Phosphopantothenate:L-cysteine ligase, EC 6.3.2.5
   ATP + L-Cysteine + 4-phosphopantothenate => PPi + AMP + (R)-4'-Phosphopantothenoyl-L-cysteine  (cytosol)
   Genes: peg.832

7. N-[(R)-4'-Phosphopantothenoyl]-L-cysteine carboxy-lyase, EC 4.1.1.36
   H+ + (R)-4'-Phosphopantothenoyl-L-cysteine => CO2 + Phosphopantetheine  (cytosol)
   Genes: peg.832

8. ATP:pantetheine-4'-phosphate adenylyltransferase, EC 2.7.7.3
   ATP + Phosphopantetheine <=> PPi + Dephospho-CoA  (cytosol)
   Genes: peg.1462

9. ATP:dephospho-CoA 3'-phosphotransferase, EC 2.7.1.24
   ATP + Dephospho-CoA => ADP + CoA  (cytosol)
   Genes: peg.822

10. phosphopantothenate-cysteine ligase, EC 6.3.2.5
   CTP + L-Cysteine + 4-phosphopantothenate => PPi + CMP + (R)-4'-Phosphopantothenoyl-L-cysteine  (cytosol)
   Genes: peg.832

Genes: peg.6, peg.853, peg.1045, peg.822, peg.832, peg.1462, peg.326, peg.34

Subsystem: Coenzyme A Biosynthesis